Gut microbiome atlas model msp_1259c: Folate biosynthesis
Organism: Clostridiales bacterium S5-A14a (metagenomic species pangenome msp_1259c)
6 reactions.
The model file names no subsystems; reactions are grouped by the subsystem or pathway that their identifiers have in BiGG, VMH, KEGG or MetaCyc, so a group may be only a fragment of its pathway.

- H2O + GTP → Formamidopyrimidine nucleoside triphosphate in the cytosol. GTP 7,8-8,9-dihydrolase (EC 3.5.4.16), no gene assigned.
- H2O + Formamidopyrimidine nucleoside triphosphate ⇌ Formate + H+ + 2,5-Diaminopyrimidine nucleoside triphosphate in the cytosol. Formamidopyrimidine nucleoside triphosphate 7,8-8,9-dihydrolase (EC 3.5.4.16), no gene assigned.
- 2,5-Diaminopyrimidine nucleoside triphosphate ⇌ 2,5-Diamino-6-(5'-triphosphoryl-3',4'-trihydroxy-2'-oxopentyl)- amino-4-oxopyrimidine in the cytosol. GTP 7,8-8,9-dihydrolase (EC 3.5.4.16, 6.-.-.-), no gene assigned.
- 2,5-Diamino-6-(5'-triphosphoryl-3',4'-trihydroxy-2'-oxopentyl)- amino-4-oxopyrimidine → H2O + 7,8-Dihydroneopterin 3'-triphosphate in the cytosol. 2-Amino-4-hydroxy-6-(erythro-1,2,3-trihydroxypropyl) (EC 3.5.4.16), no gene assigned.
- ATP + L-Glutamate + Tetrahydrofolate → ADP + Phosphate + H+ + THF-L-glutamate in the cytosol. Tetrahydrofolate:L-glutamate gamma-ligase (ADP-forming) (EC 6.3.2.17), no gene assigned.
- ATP + L-Glutamate + Dihydropteroate → ADP + Phosphate + H+ + Dihydrofolate in the cytosol. 7,8-dihydropteroate:L-glutamate ligase (ADP-forming) (EC 6.3.2.12, 6.3.2.17), no gene assigned.